Exchange and demand reactions in Clostridium sp. CAG:349
Subsystem of 1262797.0 (lanl/friendlyNets), a genome-scale metabolic model of Clostridium sp. CAG:349. It holds 60 reactions.

Boundary reactions, extracellular space, both ways: Pb; Cd2+; Cu2+; H+; L-Leucine; Ni2+; Phosphate; Spermidine; Gly-Cys; Putrescine; Fe2+; Na+; Co2+; Hg2+; Mg; L-Isoleucine; BIOT; Uracil; L-Valine; tungstate; H2O; fe3; CO2.

Boundary reactions, cytosol, leaves the system: Biomass; glycogen(n-1); S-Adenosyl-4-methylthio-2-oxobutanoate.

Boundary reactions, extracellular space, enters the system: L-Lysine; Mn2+; Deoxyadenosine; Ala-Gln; gly-pro-L; Folate; Riboflavin; Nicotinamide ribonucleotide; L-Tryptophan; K+; Maltohexaose; Thiamine phosphate; Glycerol; GSH; meso-2,6-Diaminopimelate; Zn2+; Ca2+; Ala-His; BET; 8-Amino-7-oxononanoate; Citrate; Heme; L-Tyrosine; Dephospho-CoA; Cl-; ala-L-Thr-L; met-L-ala-L; L-Arginine; S-Adenosyl-L-methionine; L-Phenylalanine; 1,2-Diacyl-sn-glycerol dioctadecanoyl; Chitobiose; Ala-Ala.

Boundary reactions, extracellular space, leaves the system: 7-8-Diaminononanoate.